KBase model GCF_000008565.1: Methane metabolism
Organism: Deinococcus radiodurans R1 = ATCC 13939 = DSM 20539
3 reactions and 3 genes.
The model file names no subsystems; reactions are grouped by the subsystem or pathway that their identifiers have in BiGG, VMH, KEGG or MetaCyc, so a group may be only a fragment of its pathway.

1. ATP:D-fructose-6-phosphate 1-phosphotransferase (rxn00545_c0), EC 2.7.1.11
   ATP + D-fructose-6-phosphate ⇌ ADP + H+ + D-fructose-1,6-bisphosphate  (cytosol)
   Genes: DR_0635
   KEGG R00756

2. D-Fructose-1,6-bisphosphate 1-phosphohydrolase (rxn00549_c0), EC 3.1.3.11
   H2O + D-fructose-1,6-bisphosphate → Phosphate + D-fructose-6-phosphate  (cytosol)
   Genes: DR_2013
   KEGG R00762

3. D-fructose-1,6-bisphosphate D-glyceraldehyde-3-phosphate-lyase (glycerone-phosphate-forming) (rxn00786_c0), EC 4.1.2.13
   D-fructose-1,6-bisphosphate ⇌ Glycerone-phosphate + Glyceraldehyde3-phosphate  (cytosol)
   Genes: DR_1589
   KEGG R01068

Genes: DR_0635, DR_2013, DR_1589